One subsystem of Hyphomicrobium-nitrativorans (paromita98/RECONSTRUCTION-OF-GENOME-SCALE-METABOLIC-MODEL), a genome-scale metabolic model of Hyphomicrobium nitrativorans: 3 reactions and 3 genes.

reaction | equation | compartment | EC | gene rule | PMID
ATP:sulfate adenylyltransferase | ATP + Sulfate <=> PPi + APS | cytosol | 2.7.7.4 | NC_022997_1_2727905_2728804 and NC_022997_1_2728936_2730165 | -
AMP,sulfite:glutathione-disulfide oxidoreductase (adenosine-5'-phosphosulfate-forming) | 2 GSH + APS => H+ + Oxidized glutathione + AMP + Sulfite | cytosol | 1.8.4.9 | NC_022997_1_2727273_2727899 | -
ATP:selenate adenylyltransferase | ATP + Selenate => H+ + PPi + Adenylylselenate | cytosol | 2.7.7.4 | NC_022997_1_2727905_2728804 and NC_022997_1_2728936_2730165 | -

Genes: NC_022997_1_2727905_2728804, NC_022997_1_2728936_2730165, NC_022997_1_2727273_2727899

Subsystem: selenate reduction